Butanoate metabolism in Staphylococcus aureus (strain ED98)
Subsystem of Path2Models BMID000000140730, a genome-scale metabolic model of Staphylococcus aureus (strain ED98). It holds 14 reactions and 21 genes.
The model assigns no subsystems; reactions are grouped by the KEGG pathway of their KEGG reaction, so a group may be only a fragment of its pathway. Arrows are two-way because the pipeline did not curate directions.

1. acetyl-CoA:acetoacetyl-CoA C-acetyltransferase (thioester-hydrolysing, carboxymethyl-forming) (MNXR2982_i), EC 2.3.3.10, 4.1.3.5
   H(+) + CoA + (3S)-3-hydroxy-3-methylglutaryl-CoA(5-) ⇌ acetoacetyl-CoA(4-) + H2O + acetyl-CoA(4-)  (intracellular)
   Genes: SAAV_2612

2. (S)-3-Hydroxybutanoyl-CoA:NAD+ oxidoreductase (MNXR2899_i), EC 1.1.1.157, 1.1.1.211, 1.1.1.35
   H(+) + NADH(2-) + acetoacetyl-CoA(4-) ⇌ (S)-3-hydroxybutanoyl-CoA(4-) + NAD(+)  (intracellular)
   Genes: SAAV_0197

3. (S)-3-Hydroxybutanoyl-CoA:NADP+ oxidoreductase (MNXR5688_i), EC 1.1.1.157, 1.1.1.35
   H(+) + acetoacetyl-CoA(4-) + NADPH ⇌ (S)-3-hydroxybutanoyl-CoA(4-) + NADP(+)  (intracellular)
   Genes: SAAV_0197

4. butanal:NAD+ oxidoreductase (CoA-acylating) (MNXR5687_i), EC 1.2.1.10, 1.2.1.57
   H(+) + NADH(2-) + butanoyl-CoA ⇌ butanal + CoA + NAD(+)  (intracellular)
   Genes: SAAV_0116

5. (R,R)-Butane-2,3-diol:NAD+ oxidoreductase (MNXR5668_i), EC 1.1.1.4
   H(+) + NADH(2-) + (R)-acetoin ⇌ (R,R)-butane-2,3-diol + NAD(+)  (intracellular)
   Genes: SAAV_0094

6. (R)-Acetoin:NAD+ oxidoreductase (MNXR9072_i), EC 1.1.1.303, 1.1.1.4, 1.1.1.5
   H(+) + NADH(2-) + butane-2,3-dione ⇌ (R)-acetoin + NAD(+)  (intracellular)
   Genes: SAAV_0094

7. 2-Acetolactate carboxy-lyase (MNXR391_i), EC 4.1.1.5
   H(+) + 2-acetyllactate ⇌ CO(2) + (R)-acetoin  (intracellular)
   Genes: SAAV_2267 or SAAV_2667

8. pyruvate:pyruvate acetaldehydetransferase (decarboxylating) (MNXR392_i), EC 2.2.1.6, 4.1.3.18
   H(+) + 2 pyruvate ⇌ CO(2) + 2-acetyllactate  (intracellular)
   Genes: SAAV_2102 or SAAV_2103 or SAAV_2268

9. pyruvate:ferredoxin 2-oxidoreductase (CoA-acetylating) (MNXR56605_i), EC 1.2.7.-, 1.2.7.1
   H(+) + CO(2) + reduced ferredoxin + acetyl-CoA(4-) ⇌ CoA + oxidized ferredoxin + pyruvate  (intracellular)
   Genes: SAAV_0191 or SAAV_1058 or SAAV_1059 or SAAV_1060 or SAAV_1061 or SAAV_1511

10. Acetyl-CoA:formate C-acetyltransferase (MNXR4175_i), EC 1.97.1.4, 2.3.1.54
   CoA + pyruvate ⇌ acetyl-CoA(4-) + formate  (intracellular)
   Genes: SAAV_0191 or SAAV_1058 or SAAV_1059 or SAAV_1060 or SAAV_1061 or SAAV_1511

11. Acetyl-CoA:acetyl-CoA C-acetyltransferase (MNXR341_i), EC 2.3.1.16, 2.3.1.9
   CoA + acetoacetyl-CoA(4-) ⇌ 2 acetyl-CoA(4-)  (intracellular)
   Genes: SAAV_0322 or SAAV_0538

12. 4-aminobutyrate transaminase (pyruvate dependent) (MNXR22781_i), EC 2.6.1.-, 2.6.1.96
   4-oxobutanoate + L-alanine zwitterion ⇌ 4-aminobutanoate + pyruvate  (intracellular)
   Genes: SAAV_2670

13. 4-aminobutanoate:2-oxoglutarate aminotransferase (MNXR30569_i), EC 2.6.1.19
   4-oxobutanoate + L-glutamate ⇌ 4-aminobutanoate + 2-oxoglutarate  (intracellular)
   Genes: SAAV_2670

14. Succinate:ubiquinone oxidoreductase (MNXR35686_i), EC 1.3.5.1
   succinate(2-) + Ubiquinone ⇌ Ubiquinol + fumarate(2-)  (intracellular)
   Genes: SAAV_1115 or SAAV_1116 or SAAV_1117